Butanoate metabolism in an organism or community that the file does not name
Subsystem of bin27.mdl (vicru93/Community-scale-metabolic-modelling-in-AD), a genome-scale metabolic model of an organism or community that the file does not name. It holds 5 reactions and 35 genes.
The model file names no subsystems; reactions are grouped by the subsystem or pathway that their identifiers have in BiGG, VMH, KEGG or MetaCyc, so a group may be only a fragment of its pathway.

1. Butanoyl-CoA:acetate CoA-transferase (rxn00875_c0), EC 2.8.3.8
   Acetate + Butyryl-CoA → Acetyl-CoA + Butyrate  (cytosol)
   Genes: (bin27.fa_assembly.RAST.CDS.2093 and bin27.fa_assembly.RAST.CDS.2093_mRNA) or (bin27.fa_assembly.RAST.CDS.2092_mRNA and bin27.fa_assembly.RAST.CDS.2092) or (bin27.fa_assembly.RAST.CDS.1326_mRNA and bin27.fa_assembly.RAST.CDS.1326)

2. rxn02527 (rxn02527_c0), EC 1.1.1.-
   NADH + H+ + Butanal → NAD + n-Butanol  (cytosol)
   Genes: bin27.fa_assembly.RAST.CDS.547_mRNA and bin27.fa_assembly.RAST.CDS.547

3. Acetoacetate:CoA ligase (AMP-forming) (rxn00988_c0), EC 6.2.1.16
   ATP + CoA + Acetoacetate → PPi + AMP + H+ + Acetoacetyl-CoA  (cytosol)
   Genes: bin27.fa_assembly.RAST.CDS.1197 and bin27.fa_assembly.RAST.CDS.747_mRNA and bin27.fa_assembly.RAST.CDS.1789_mRNA and bin27.fa_assembly.RAST.CDS.1197_mRNA and bin27.fa_assembly.RAST.CDS.2551_mRNA and bin27.fa_assembly.RAST.CDS.920_mRNA and bin27.fa_assembly.RAST.CDS.1080_mRNA and bin27.fa_assembly.RAST.CDS.2454_mRNA and bin27.fa_assembly.RAST.CDS.747 and bin27.fa_assembly.RAST.CDS.2114_mRNA and bin27.fa_assembly.RAST.CDS.1789 and bin27.fa_assembly.RAST.CDS.119_mRNA and bin27.fa_assembly.RAST.CDS.618 and bin27.fa_assembly.RAST.CDS.1590_mRNA and bin27.fa_assembly.RAST.CDS.2551 and bin27.fa_assembly.RAST.CDS.1080 and bin27.fa_assembly.RAST.CDS.920 and bin27.fa_assembly.RAST.CDS.618_mRNA and bin27.fa_assembly.RAST.CDS.2114 and bin27.fa_assembly.RAST.CDS.2454 and bin27.fa_assembly.RAST.CDS.1590 and bin27.fa_assembly.RAST.CDS.119

4. Vinylacetyl-CoA delta3-delta2-isomerase (rxn02171_c0), EC 5.3.3.3
   3-Butenoyl-CoA ⇌ Crotonyl-CoA  (cytosol)
   Genes: bin27.fa_assembly.RAST.CDS.1848 and bin27.fa_assembly.RAST.CDS.726 and bin27.fa_assembly.RAST.CDS.1179

5. (S)-2-Hydroxy-2-methyl-3-oxobutanoate carboxy-lyase (rxn15383_c0), EC 4.1.1.5
   H+ + (2S)-2-hydroxy-2-methyl-3-oxobutanoate → CO2 + (-)-acetoin  (cytosol)
   Genes: bin27.fa_assembly.RAST.CDS.1373 and bin27.fa_assembly.RAST.CDS.1373_mRNA

Genes: bin27.fa_assembly.RAST.CDS.2093, bin27.fa_assembly.RAST.CDS.2093_mRNA, bin27.fa_assembly.RAST.CDS.2092_mRNA, bin27.fa_assembly.RAST.CDS.2092, bin27.fa_assembly.RAST.CDS.1326_mRNA, bin27.fa_assembly.RAST.CDS.1326, bin27.fa_assembly.RAST.CDS.547_mRNA, bin27.fa_assembly.RAST.CDS.547, bin27.fa_assembly.RAST.CDS.1197, bin27.fa_assembly.RAST.CDS.747_mRNA, bin27.fa_assembly.RAST.CDS.1789_mRNA, bin27.fa_assembly.RAST.CDS.1197_mRNA, bin27.fa_assembly.RAST.CDS.2551_mRNA, bin27.fa_assembly.RAST.CDS.920_mRNA, bin27.fa_assembly.RAST.CDS.1080_mRNA, bin27.fa_assembly.RAST.CDS.2454_mRNA, bin27.fa_assembly.RAST.CDS.747, bin27.fa_assembly.RAST.CDS.2114_mRNA, bin27.fa_assembly.RAST.CDS.1789, bin27.fa_assembly.RAST.CDS.119_mRNA, bin27.fa_assembly.RAST.CDS.618, bin27.fa_assembly.RAST.CDS.1590_mRNA, bin27.fa_assembly.RAST.CDS.2551, bin27.fa_assembly.RAST.CDS.1080, bin27.fa_assembly.RAST.CDS.920, bin27.fa_assembly.RAST.CDS.618_mRNA, bin27.fa_assembly.RAST.CDS.2114, bin27.fa_assembly.RAST.CDS.2454, bin27.fa_assembly.RAST.CDS.1590, bin27.fa_assembly.RAST.CDS.119, bin27.fa_assembly.RAST.CDS.1848, bin27.fa_assembly.RAST.CDS.726, bin27.fa_assembly.RAST.CDS.1179, bin27.fa_assembly.RAST.CDS.1373, bin27.fa_assembly.RAST.CDS.1373_mRNA